AGORA2 Bifidobacterium longum longum ATCC 55813: Galactose metabolism
Organism: Bifidobacterium longum longum ATCC 55813
7 reactions and 11 genes.

1. b-galactosidase (LACZ), EC 3.2.1.23
   H2O + Lactose → D-Galactose + D-glucose  (cytosol)
   Genes: (548480.3.peg.1891 and 548480.3.peg.793) or 548480.3.peg.250 or (548480.3.peg.451 and 548480.3.peg.453)
   MetaNetX MNXR93705

2. Galactokinase (GALK), EC 2.7.1.6
   ATP + D-Galactose → ADP + D-galactopyranose 1-phosphate + H+  (cytosol)
   Genes: 548480.3.peg.297
   MetaNetX MNXR32659

3. Galactose-1-Phosphate Uridylyltransferase (GALT), EC 2.7.7.10, 2.7.7.64
   D-galactopyranose 1-phosphate + H+ + UTP ⇌ Diphosphate + UDP-D-galactose(2-)  (cytosol)
   Genes: 548480.3.peg.298
   Rhea 14212; KEGG R00502; MetaNetX MNXR100014

4. UDPglucose 4-Epimerase (UDPG4E), EC 5.1.3.2
   UDPglucose ⇌ UDP-D-galactose(2-)  (cytosol)
   Genes: (548480.3.peg.1050 and 548480.3.peg.651) or 548480.3.peg.678
   KEGG R00291; MetaNetX MNXR105057

5. UDPglucose-Hexose-1-Phosphate Uridylyltransferase (UGLT), EC 2.7.7.12
   D-galactopyranose 1-phosphate + UDPglucose ⇌ D-Glucose 1-phosphate + UDP-D-galactose(2-)  (cytosol)
   KEGG R00955; MetaNetX MNXR105090

6. UTP-Glucose-1-Phosphate Uridylyltransferase (GALU), EC 2.7.7.9
   D-Glucose 1-phosphate + H+ + UTP ⇌ Diphosphate + UDPglucose  (cytosol)
   Genes: 548480.3.peg.1185
   MetaNetX MNXR69105

7. Tagatose-bisphosphate aldolase (TGBPA), EC 4.1.2.40
   D-Tagatose 1,6-biphosphate ⇌ Dihydroxyacetone phosphate + Glyceraldehyde 3-phosphate  (cytosol)
   MetaNetX MNXR51075